One subsystem of 2702.98 (emmamglass/Gardnerella_Pangenome), a genome-scale metabolic model of Gardnerella vaginalis: 4 reactions and 3 genes.
The model file names no subsystems; reactions are grouped by the subsystem or pathway that their identifiers have in BiGG, VMH, KEGG or MetaCyc, so a group may be only a fragment of its pathway.
The model names genes by KEGG entries, such as cpat:CLPA_c11640. These are probably homologs, not this organism's own genes.

1. 5-amino-6-(5-phosphoribitylamino)uracil phosphatase, EC 3.1.3.-, 3.1.3.104
   5-Amino-6--5-phosphoribitylaminouracil + H2O → 4--1-D-Ribitylamino-5-aminouracil + Phosphate  (cytosol)
   Genes: cpat:CLPA_c11640

2. ATP:riboflavin 5'-phosphotransferase, EC 2.7.1.26
   Riboflavin + ATP ⇌ ADP + FMN  (cytosol)
   Genes: gvg:HMPREF0421_20346 or sbr:SY1_23010

3. ATP:FMN adenylyltransferase, EC 2.7.7.2
   ATP + FMN → FAD + PPi  (cytosol)
   Genes: gvg:HMPREF0421_20346 or sbr:SY1_23010

4. Fad Pyrophosphatase, EC 3.6.1.18, 3.6.1.9
   H2O + FAD → AMP + FMN + 2 H+  (cytosol)

Subsystem: Riboflavin metabolism